# Aminoacyl-tRNA biosynthesis - Streptococcus suis T15
KEGG pathway ssui00970
Organism: Streptococcus suis T15 (Prokaryotes > Bacteria > Bacilli > Streptococcus)
The steps and any description are KEGG's general ones. This genome's genes are matched to them by orthology.
Class: Genetic Information Processing > Translation

[Reactions]
- L-Asparaginyl-tRNA(Asn) => L-Aspartyl-tRNA(Asn). L-Asparaginyl-tRNA(Asn) + L-Glutamate + Orthophosphate + ADP <=> L-Aspartyl-tRNA(Asn) + L-Glutamine + ATP + H2O (R04212, EC 6.3.5.6). Catalysed by aspartyl-tRNA(Asn)/glutamyl-tRNA(Gln) amidotransferase subunit A: gatA (T15_0360); aspartyl-tRNA(Asn)/glutamyl-tRNA(Gln) amidotransferase subunit B: gatB (T15_0361); aspartyl-tRNA(Asn)/glutamyl-tRNA(Gln) amidotransferase subunit C: gatC (T15_0359).
- L-Glutamate => L-Glutamyl-tRNA(Gln). ATP + L-Glutamate + tRNA(Gln) <=> AMP + Diphosphate + L-Glutamyl-tRNA(Gln) (R03651, EC 6.1.1.24). Catalysed by nondiscriminating glutamyl-tRNA synthetase: gltX1 (T15_2094).
- Glutaminyl-tRNA => L-Glutamyl-tRNA(Gln). Glutaminyl-tRNA + L-Glutamate + Orthophosphate + ADP <=> L-Glutamyl-tRNA(Gln) + L-Glutamine + ATP + H2O (R03905, EC 6.3.5.7). Catalysed by aspartyl-tRNA(Asn)/glutamyl-tRNA(Gln) amidotransferase subunit A: gatA; aspartyl-tRNA(Asn)/glutamyl-tRNA(Gln) amidotransferase subunit B: gatB; aspartyl-tRNA(Asn)/glutamyl-tRNA(Gln) amidotransferase subunit C: gatC.
- L-Glutamate => L-Glutamyl-tRNA(Glu). tRNA(Glu) + L-Glutamate + ATP <=> L-Glutamyl-tRNA(Glu) + Diphosphate + AMP (R05578, EC 6.1.1.24). Catalysed by nondiscriminating glutamyl-tRNA synthetase: gltX1.

[Other genes on the map]
- T15_2442: tRNA-Ala [K14218]
- T15_2459: tRNA-Ala [K14218]
- T15_2473: tRNA-Ala [K14218]
- T15_2476: tRNA-Ala [K14218]
- T15_2450: tRNA-Arg [K14219]
- T15_2484: tRNA-Arg [K14219]
- T15_2489: tRNA-Arg [K14219]
- T15_2492: tRNA-Arg [K14219]
- T15_2496: tRNA-Arg [K14219]
- T15_2474: tRNA-Asn [K14220]
- T15_2491: tRNA-Asn [K14220]
- T15_2444: tRNA-Asp [K14221]
- T15_2478: tRNA-Asp [K14221]
- T15_2486: tRNA-Cys [K14222]
- T15_2470: tRNA-Gln [K14223]
- T15_2495: tRNA-Gln [K14223]
- T15_2463: tRNA-Glu [K14224]
- T15_2475: tRNA-Glu [K14224]
- T15_2490: tRNA-Glu [K14224]
- T15_2448: tRNA-Gly [K14225]
- T15_2461: tRNA-Gly [K14225]
- T15_2482: tRNA-Gly [K14225]
- T15_2469: tRNA-His [K14226]
- T15_2457: tRNA-Ile [K14227]
- T15_2462: tRNA-Ile [K14227]
- T15_2446: tRNA-Leu [K14228]
- T15_2449: tRNA-Leu [K14228]
- T15_2471: tRNA-Leu [K14228]
- T15_2472: tRNA-Leu [K14228]
- T15_2480: tRNA-Leu [K14228]
- T15_2483: tRNA-Leu [K14228]
- T15_2487: tRNA-Leu [K14228]
- T15_2445: tRNA-Lys [K14229]
- T15_2479: tRNA-Lys [K14229]
- T15_2488: tRNA-Lys [K14229]
- T15_2452: tRNA-Met [K14230]
- T15_2453: tRNA-Met [K14230]
- T15_2455: tRNA-Met [K14230]
- T15_2465: tRNA-Met [K14230]
- T15_2456: tRNA-Phe [K14231]
- T15_2466: tRNA-Phe [K14231]
- T15_2451: tRNA-Pro [K14232]
- T15_2485: tRNA-Pro [K14232]
- T15_2454: tRNA-Ser [K14233]
- T15_2458: tRNA-Ser [K14233]
- T15_2464: tRNA-Ser [K14233]
- T15_2493: tRNA-Ser [K14233]
- T15_2447: tRNA-Thr [K14234]
- T15_2481: tRNA-Thr [K14234]
- T15_2497: tRNA-Thr [K14234]
- T15_2468: tRNA-Trp [K14235]
- T15_2467: tRNA-Tyr [K14236]
- T15_2494: tRNA-Tyr [K14236]
- T15_2443: tRNA-Val [K14237]
- T15_2460: tRNA-Val [K14237]
- T15_2477: tRNA-Val [K14237]

[Compounds on the reference map, across all species]
L-Glutamate; Glycine; L-Alanine; L-Lysine; L-Aspartate; L-Arginine; L-Glutamine; L-Serine; L-Methionine; L-Tryptophan; L-Phenylalanine; L-Tyrosine; L-Cysteine; Tetrahydrofolate; L-Leucine; L-Histidine; L-Proline; L-Asparagine; L-Valine; L-Threonine; 10-Formyltetrahydrofolate; L-Isoleucine; L-Alanyl-tRNA; O-Phospho-L-serine; L-Lysyl-tRNA; L-Leucyl-tRNA; L-Arginyl-tRNA(Arg); Glutaminyl-tRNA; Glycyl-tRNA(Gly); L-Methionyl-tRNA; L-Seryl-tRNA(Ser); L-Valyl-tRNA(Val); L-Prolyl-tRNA(Pro); L-Tyrosyl-tRNA(Tyr); L-Aspartyl-tRNA(Asp); L-Glutamyl-tRNA(Glu); L-Histidyl-tRNA(His); L-Threonyl-tRNA(Thr); L-Cysteinyl-tRNA(Cys); L-Isoleucyl-tRNA(Ile); N-Formylmethionyl-tRNA; L-Asparaginyl-tRNA(Asn); L-Phenylalanyl-tRNA(Phe); L-Tryptophanyl-tRNA(Trp); L-Glutamyl-tRNA(Gln); L-Aspartyl-tRNA(Asn); L-Seryl-tRNA(Sec); L-Selenocysteinyl-tRNA(Sec); L-Pyrrolysine; O-Phosphoseryl-tRNA(Sec); O-Phosphoseryl-tRNA(Cys); L-Pyrrolysyl-tRNA(Pyl)

[Related pathways]
- Alanine, aspartate and glutamate metabolism; Glycine, serine and threonine metabolism; Cysteine and methionine metabolism; Valine, leucine and isoleucine biosynthesis; Lysine biosynthesis; Arginine and proline metabolism; Tryptophan metabolism; Phenylalanine, tyrosine and tryptophan biosynthesis
